Biotin metabolism in Megamonas hypermegale
Subsystem of 158847.0 (lanl/friendlyNets), a genome-scale metabolic model of Megamonas hypermegale. It holds 7 reactions and 5 genes.
The model file names no subsystems; reactions are grouped by the subsystem or pathway that their identifiers have in BiGG, VMH, KEGG or MetaCyc, so a group may be only a fragment of its pathway.

1. Biotin:CoA ligase (AMP-forming), EC 6.2.1.11, 6.3.4.10, 6.3.4.11
   BIOT + ATP → PPi + Biotinyl-5-AMP  (cytosol)
   Genes: SNU98561.1

2. Biotinyl-5'-AMP:apo-[carboxylase] ligase (AMP-forming), EC 6.3.4.10, 6.3.4.11, 6.3.4.15
   Biotinyl-5-AMP + Apo-[carboxylase] ⇌ AMP + H+ + Holo-[carboxylase]  (cytosol)
   Genes: SNU98561.1

3. 6-Carboxyhyxanoate:CoA ligase (AMP-forming), EC 6.2.1.14
   Pimelate + ATP + CoA → Pimeloyl-CoA + PPi + AMP + H+  (cytosol)
   Genes: SNU95281.1

4. 6-Carboxyhexanoyl-CoA:L-alanine C-carboxyhexanoyltransferase (decarboxylating), EC 2.3.1.47
   L-Alanine + H+ + Pimeloyl-CoA → CoA + CO2 + 8-Amino-7-oxononanoate  (cytosol)
   Genes: SNU95285.1

5. S-Adenosyl-L-methionine:8-amino-7-oxononanoate aminotransferase, EC 2.6.1.62
   8-Amino-7-oxononanoate + S-Adenosyl-L-methionine ⇌ 7-8-Diaminononanoate + S-Adenosyl-4-methylthio-2-oxobutanoate  (cytosol)
   Genes: SNU99349.1

6. 7,8-Diaminononanoate:carbon-dioxide cyclo-ligase, EC 6.3.3.3
   ATP + CO2 + 7-8-Diaminononanoate → Dethiobiotin + ADP + Phosphate + 3 H+  (cytosol)
   Genes: SNU99353.1

7. RXN-11484, EC 2.3.1.47
   7-Hydroxy-7-oxoheptanoyl-[acyl-carrier protein] + L-Alanine + H+ → CO2 + 8-Amino-7-oxononanoate + ACP  (cytosol)
   Genes: SNU95285.1

Genes: SNU98561.1, SNU99349.1, SNU95281.1, SNU99353.1, SNU95285.1